AGORA2 Erysipelotrichaceae nov ERR1022464: Tyrosine metabolism
Organism: Erysipelotrichaceae nov ERR1022464
3 reactions and 7 genes.

1. prephenate dehydrogenase (PPND), EC 1.3.1.12
   NAD+ + Prephenate -> 3-(4-hydroxyphenyl)pyruvate + CO2 + NADH  (cytosol)
   Genes: ERR1022464.contigs.RAST.CDS.2133

2. Tyrosine Transaminase (TYRTA), EC 2.6.1.1, 2.6.1.5, 2.6.1.57, 2.6.1.9
   2-Oxoglutarate + L-tyrosine <-> 3-(4-hydroxyphenyl)pyruvate + L-glutamate  (cytosol)
   Genes: (ERR1022464.contigs.RAST.CDS.1283 or ERR1022464.contigs.RAST.CDS.913 or ERR1022464.contigs.RAST.CDS.2109 or ERR1022464.contigs.RAST.CDS.2476 or ERR1022464.contigs.RAST.CDS.2775) or ERR1022464.contigs.RAST.CDS.2775 or (unknown gene and ERR1022464.contigs.RAST.CDS.498)

3. PrephenateNADP+ oxidoreductase(decarboxylating) (PPND2), EC 1.3.1.13
   NADP+ + Prephenate -> 3-(4-hydroxyphenyl)pyruvate + CO2 + NADPH  (cytosol)
   Genes: ERR1022464.contigs.RAST.CDS.2133